Lactobacillus paraplantarum strain CRL 1905 (Tjmoutinho/Lactobacillus): Amino sugar and nucleotide sugar metabolism
Organism: Lactiplantibacillus paraplantarum
16 reactions and 15 genes.
The model file names no subsystems; reactions are grouped by the subsystem or pathway that their identifiers have in BiGG, VMH, KEGG or MetaCyc, so a group may be only a fragment of its pathway.

reaction | equation | compartment | EC | gene rule | PMID
rxn01322_c: N-Acetylneuraminate pyruvate-lyase (N-acetyl-D-mannosamine-forming) | Neu5Ac ⇌ Pyruvate + N-Acetyl-D-mannosamine | cytosol | 2.7.1.59, 4.1.3.3, 4.2.1.66 | 60520_._4_._peg_._1073 or 60520_._4_._peg_._1073 | -
rxn01951_c: ATP:N-acyl-D-mannosamine 6-phosphotransferase | ATP + N-Acetyl-D-mannosamine ⇌ ADP + H+ + N-Acetylmannosamine 6-phosphate | cytosol | 2.7.1.60 | 60520_._4_._peg_._1072 or 60520_._4_._peg_._1675 or 60520_._4_._peg_._500 | -
rxn01506_c: N-Acetyl-D-glucosamine 6-phosphate 2-epimerase | N-Acetyl-D-glucosamine 6-phosphate ⇌ N-Acetylmannosamine 6-phosphate | cytosol | 5.1.3.9 | 60520_._4_._peg_._1074 | -
rxn01287_c: ATP:L-arabinose 1-phosphotransferase | ATP + L-Arabinose ⇌ ADP + H+ + beta-L-Arabinose 1-phosphate | cytosol | 2.7.1.46 | 60520_._4_._peg_._1097 | -
rxn02975_c: CDP-3,6-dideoxy-D-glucose 2-epimerase | CDPparatose ⇌ CDPtyvelose | cytosol | 5.1.3.10 | 60520_._4_._peg_._800 | -
rxn01484_c: N-Acetyl-D-glucosamine-6-phosphate amidohydrolase | H2O + N-Acetyl-D-glucosamine 6-phosphate ⇌ Acetate + D-Glucosamine phosphate | cytosol | 3.5.1.25 | 60520_._4_._peg_._1512 | -
rxn00552_c: D-glucosamine-6-phosphate aminohydrolase (ketol isomerizing) | H2O + D-Glucosamine phosphate → NH3 + D-fructose-6-phosphate | cytosol | 3.5.99.6 | 60520_._4_._peg_._256 | -
rxn03638_c: Acetyl-CoA:D-glucosamine-1-phosphate N-acetyltransferase | Acetyl-CoA + D-Glucosamine1-phosphate → CoA + H+ + N-Acetyl-D-glucosamine1-phosphate | cytosol | 2.3.1.157 | 60520_._4_._peg_._941 and 60520_._4_._peg_._941 | -
rxn00293_c: UTP:N-acetyl-alpha-D-glucosamine-1-phosphate uridylyltransferase | UTP + N-Acetyl-D-glucosamine1-phosphate ⇌ PPi + UDP-N-acetylglucosamine | cytosol | 2.7.7.23 | (60520_._4_._peg_._941 and 60520_._4_._peg_._941) or 60520_._4_._peg_._429 | -
rxn00292_c: UDP-N-acetyl-D-glucosamine 2-epimerase | H2O + UDP-N-acetylglucosamine → UDP + N-Acetyl-D-mannosamine | cytosol | 3.2.1.183, 5.1.3.14 | 60520_._4_._peg_._800 | -
rxn00295_c: UDP-N-acetyl-D-glucosamine 4-epimerase | UDP-N-acetylglucosamine ⇌ UDP-N-acetyl-D-galactosamine | cytosol | 5.1.3.2, 5.1.3.7 | 60520_._4_._peg_._780 or 60520_._4_._peg_._93 | -
rxn00297_c: UDP-N-acetyl-D-glucosamine 2-epimerase | UDP-N-acetylglucosamine ⇌ UDP-N-acetyl-D-mannosamine | cytosol | 5.1.3.14 | 60520_._4_._peg_._800 | -
rxn00461_c: Phosphoenolpyruvate:UDP-N-acetyl-D-glucosamine 1-carboxyvinyl-transferase | UDP-N-acetylglucosamine + Phosphoenolpyruvate ⇌ Phosphate + UDP-N-acetylglucosamine enolpyruvate | cytosol | 2.5.1.7 | 60520_._4_._peg_._960 | -
rxn02285_c: UDP-N-acetylmuramate:NADP+ oxidoreductase | NADPH + H+ + UDP-N-acetylglucosamine enolpyruvate → NADP + UDP-MurNAc | cytosol | 1.1.1.158, 1.3.1.98 | - | -
rxn01455_c: ATP:D-galacturonate 1-phosphotransferase | ATP + D-Galacturonate ⇌ ADP + H+ + D-Galacturonate 1-phosphate | cytosol | 2.7.1.44 | 60520_._4_._peg_._1371 | -
rxn01505_c: N-Acetyl-D-glucosamine 1-phosphate 1,6-phosphomutase | N-Acetyl-D-glucosamine 6-phosphate → N-Acetyl-D-glucosamine1-phosphate | cytosol | 5.4.2.3 | - | -

Genes: 60520_._4_._peg_._1073, 60520_._4_._peg_._1097, 60520_._4_._peg_._800, 60520_._4_._peg_._780, 60520_._4_._peg_._93, 60520_._4_._peg_._1512, 60520_._4_._peg_._1072, 60520_._4_._peg_._1675, 60520_._4_._peg_._500, 60520_._4_._peg_._256, 60520_._4_._peg_._1074, 60520_._4_._peg_._960, 60520_._4_._peg_._941, 60520_._4_._peg_._1371, 60520_._4_._peg_._429